# Microbial metabolism in diverse environments - Hymenobacter tibetensis (part 1 of 2)
KEGG pathway htb01120
Organism: Hymenobacter tibetensis (Prokaryotes > Bacteria > Bacteroidota > Hymenobacter)
Derived from the reference map by orthology, which does not show that the pathway is active here.
Class: Pathway map

Pentose phosphate pathway (Pentose phosphate cycle) (module M00004, complete in this genome)
1) beta-D-Glucose 6-phosphate <=> D-Glucono-1,5-lactone 6-phosphate. beta-D-Glucose 6-phosphate + NADP+ <=> D-Glucono-1,5-lactone 6-phosphate + NADPH + H+ (R02736, EC 1.1.1.363, 1.1.1.49). Catalysed by glucose-6-phosphate 1-dehydrogenase: zwf (MTX78_14315). Alternatively: beta-D-Glucose 6-phosphate + NAD+ <=> D-Glucono-1,5-lactone 6-phosphate + NADH + H+ (R10907, EC 1.1.1.363). Catalysed by glucose-6-phosphate 1-dehydrogenase: zwf.
2) D-Glucono-1,5-lactone 6-phosphate <=> 6-Phospho-D-gluconate. D-Glucono-1,5-lactone 6-phosphate + H2O <=> 6-Phospho-D-gluconate (R02035, EC 3.1.1.31). Catalysed by 6-phosphogluconolactonase: pgl (MTX78_14320); 6-phosphogluconolactonase: MTX78_12135.
3) 6-Phospho-D-gluconate <=> D-Ribulose 5-phosphate. 6-Phospho-D-gluconate + NADP+ <=> D-Ribulose 5-phosphate + CO2 + NADPH + H+ (R01528, EC 1.1.1.44). Catalysed by 6-phosphogluconate dehydrogenase: gndA (MTX78_14305). Alternatively: 6-Phospho-D-gluconate + NAD+ <=> D-Ribulose 5-phosphate + CO2 + NADH + H+ (R10221, EC 1.1.1.343). Catalysed by 6-phosphogluconate dehydrogenase: gndA.
4) D-Ribulose 5-phosphate <=> D-Xylulose 5-phosphate (R01529, EC 5.1.3.1). Catalysed by ribulose-phosphate 3-epimerase: rpe (MTX78_11295).
5) From the product of step 3: D-Ribulose 5-phosphate <=> D-Ribose 5-phosphate. D-Ribose 5-phosphate <=> D-Ribulose 5-phosphate (R01056, EC 5.3.1.6). Catalysed by ribose 5-phosphate isomerase A: rpiA (MTX78_14325), MTX78_23260; ribose 5-phosphate isomerase B: rpiB (MTX78_22825).
6) D-Ribose 5-phosphate + D-Xylulose 5-phosphate <=> Sedoheptulose 7-phosphate + D-Glyceraldehyde 3-phosphate. Sedoheptulose 7-phosphate + D-Glyceraldehyde 3-phosphate <=> D-Ribose 5-phosphate + D-Xylulose 5-phosphate (R01641, EC 2.2.1.1). Catalysed by transketolase: tkt (MTX78_07480), MTX78_13545, MTX78_13555.
7) Sedoheptulose 7-phosphate + D-Glyceraldehyde 3-phosphate <=> D-Erythrose 4-phosphate + D-Fructose 6-phosphate (R08575, EC 2.2.1.2). Catalysed by transaldolase: fsa (MTX78_08980); transaldolase / glucose-6-phosphate isomerase: MTX78_07475.
8) D-Erythrose 4-phosphate + D-Xylulose 5-phosphate <=> D-Fructose 6-phosphate + D-Glyceraldehyde 3-phosphate. D-Fructose 6-phosphate + D-Glyceraldehyde 3-phosphate <=> D-Erythrose 4-phosphate + D-Xylulose 5-phosphate (R01067, EC 2.2.1.1). Catalysed by transketolase: tkt, MTX78_13545, MTX78_13555.
9) D-Fructose 6-phosphate <=> alpha-D-Glucose 6-phosphate. alpha-D-Glucose 6-phosphate <=> D-Fructose 6-phosphate (R13199, EC 5.3.1.9). Catalysed by transaldolase / glucose-6-phosphate isomerase: MTX78_07475.
10) alpha-D-Glucose 6-phosphate <=> beta-D-Glucose 6-phosphate (R02739, EC 5.3.1.9). Catalysed by transaldolase / glucose-6-phosphate isomerase: MTX78_07475.

Galacturonate degradation, bacteria, galacturonate => pyruvate + glyceraldehyde-3P (module M00631, complete in this genome)
1) D-Galacturonate <=> D-Tagaturonate (R01983, EC 5.3.1.12). Catalysed by glucuronate isomerase: uxaC (MTX78_08100).
2) D-Tagaturonate <=> D-Altronate. D-Altronate + NAD+ <=> D-Tagaturonate + NADH + H+ (R02555, EC 1.1.1.58). Catalysed by tagaturonate reductase: MTX78_08090.
3) D-Altronate <=> 2-Dehydro-3-deoxy-D-gluconate. D-Altronate <=> 2-Dehydro-3-deoxy-D-gluconate + H2O (R01540, EC 4.2.1.7). Catalysed by altronate hydrolase: MTX78_08095, MTX78_23835.
4) 2-Dehydro-3-deoxy-D-gluconate <=> 2-Dehydro-3-deoxy-6-phospho-D-gluconate. ATP + 2-Dehydro-3-deoxy-D-gluconate <=> ADP + 2-Dehydro-3-deoxy-6-phospho-D-gluconate (R01541, EC 2.7.1.45). Catalysed by 2-dehydro-3-deoxygluconokinase: MTX78_08105.
5) 2-Dehydro-3-deoxy-6-phospho-D-gluconate <=> Pyruvate + D-Glyceraldehyde 3-phosphate. 2-Dehydro-3-deoxy-6-phospho-D-gluconate <=> D-Glyceraldehyde 3-phosphate + Pyruvate (R05605, EC 4.1.2.14). Catalysed by 2-dehydro-3-deoxyphosphogluconate aldolase / (4S)-4-hydroxy-2-oxoglutarate aldolase: MTX78_08110.

Phosphate acetyltransferase-acetate kinase pathway, acetyl-CoA => acetate (module M00579, complete in this genome)
1) Acetyl-CoA <=> Acetyl phosphate. Acetyl-CoA + Orthophosphate <=> CoA + Acetyl phosphate (R00230, EC 2.3.1.8). Catalysed by phosphate acetyltransferase: pta (MTX78_22550).
2) Acetyl phosphate <=> Acetate. ATP + Acetate <=> ADP + Acetyl phosphate (R00315, EC 2.7.2.1). Catalysed by acetate kinase: MTX78_22540.

Reductive pentose phosphate cycle (Calvin cycle) (module M00165, partly present)
1) CO2 + D-Ribulose 1,5-bisphosphate <=> 3-Phospho-D-glycerate. Reaction R00024. No gene is listed for this step.
2) 3-Phospho-D-glycerate <=> 3-Phospho-D-glyceroyl phosphate. ATP + 3-Phospho-D-glycerate <=> ADP + 3-Phospho-D-glyceroyl phosphate (R01512, EC 2.7.2.3). Catalysed by phosphoglycerate kinase: MTX78_07695.
3) 3-Phospho-D-glyceroyl phosphate <=> D-Glyceraldehyde 3-phosphate. D-Glyceraldehyde 3-phosphate + Orthophosphate + NAD+ <=> 3-Phospho-D-glyceroyl phosphate + NADH + H+ (R01061, EC 1.2.1.12). Catalysed by glyceraldehyde 3-phosphate dehydrogenase (phosphorylating): gap (MTX78_13150), MTX78_14825.
4) D-Glyceraldehyde 3-phosphate <=> Glycerone phosphate (R01015, EC 5.3.1.1). Catalysed by triosephosphate isomerase (TIM): tpiA (MTX78_02670).
5) D-Glyceraldehyde 3-phosphate + Glycerone phosphate <=> D-Fructose 1,6-bisphosphate. D-Fructose 1,6-bisphosphate <=> Glycerone phosphate + D-Glyceraldehyde 3-phosphate (R01068, EC 4.1.2.13). Catalysed by fructose-bisphosphate aldolase, class II: fbaA (MTX78_04055).
6) D-Fructose 1,6-bisphosphate <=> D-Fructose 6-phosphate. D-Fructose 1,6-bisphosphate + H2O <=> D-Fructose 6-phosphate + Orthophosphate (R00762, EC 3.1.3.11). Catalysed by fructose-1,6-bisphosphatase I: fbp (MTX78_08125), fbp (MTX78_10035).
7) D-Fructose 6-phosphate + D-Glyceraldehyde 3-phosphate <=> D-Erythrose 4-phosphate + D-Xylulose 5-phosphate. Reaction R01067 (tkt, MTX78_13545, MTX78_13555), as in step 8 of module M00004.
8) D-Erythrose 4-phosphate + Glycerone phosphate <=> Sedoheptulose 1,7-bisphosphate. Sedoheptulose 1,7-bisphosphate <=> Glycerone phosphate + D-Erythrose 4-phosphate (R01829, EC 4.1.2.13). Catalysed by fructose-bisphosphate aldolase, class II: fbaA.
9) From the product of step 7: D-Erythrose 4-phosphate + D-Fructose 6-phosphate <=> Sedoheptulose 7-phosphate + D-Glyceraldehyde 3-phosphate. Reaction R08575 (fsa, MTX78_07475), as in step 7 of module M00004.
10) From the product of step 8: Sedoheptulose 1,7-bisphosphate <=> Sedoheptulose 7-phosphate. Reaction R01845. No gene is listed for this step.
11) Sedoheptulose 7-phosphate + D-Glyceraldehyde 3-phosphate <=> D-Ribose 5-phosphate + D-Xylulose 5-phosphate. Reaction R01641 (tkt, MTX78_13545, MTX78_13555), as in step 6 of module M00004.
12) D-Ribose 5-phosphate <=> D-Ribulose 5-phosphate. Reaction R01056 (rpiA, MTX78_23260, rpiB), as in step 5 of module M00004.
13) From the product of step 11: D-Xylulose 5-phosphate <=> D-Ribulose 5-phosphate. Reaction R01529 (rpe), as in step 4 of module M00004.
14) D-Ribulose 5-phosphate <=> D-Ribulose 1,5-bisphosphate. Reaction R01523. No gene is listed for this step.

Reductive citrate cycle (Arnon-Buchanan cycle) (module M00173, partly present)
1) Acetyl-CoA <=> Pyruvate. Reaction R01196 or R10866. No gene is listed for this step.
2) Pyruvate <=> Phosphoenolpyruvate. ATP + Pyruvate + H2O <=> AMP + Phosphoenolpyruvate + Orthophosphate (R00199, EC 2.7.9.2). Catalysed by pyruvate, water dikinase: MTX78_22450.
3) Phosphoenolpyruvate <=> Oxaloacetate. Reaction R00345. No gene is listed for this step.
* Alternative to steps 2-3: Pyruvate <=> Oxaloacetate. ATP + Pyruvate + HCO3- <=> ADP + Orthophosphate + Oxaloacetate (R00344, EC 6.4.1.1). Catalysed by pyruvate carboxylase: MTX78_08765.
4) Oxaloacetate <=> (S)-Malate. (S)-Malate + NAD+ <=> Oxaloacetate + NADH + H+ (R00342, EC 1.1.1.37). Catalysed by malate dehydrogenase: mdh (MTX78_05465).
5) (S)-Malate <=> Fumarate. (S)-Malate <=> Fumarate + H2O (R01082, EC 4.2.1.2). Catalysed by fumarate hydratase, class II: fumC (MTX78_22285).
6) Fumarate <=> Succinate. Quinone + Succinate <=> Hydroquinone + Fumarate (R02164, EC 1.3.5.1). Catalysed by succinate dehydrogenase flavoprotein subunit: MTX78_06965; succinate dehydrogenase iron-sulfur subunit: MTX78_06960; succinate dehydrogenase cytochrome b subunit: MTX78_06970.
7) Succinate <=> Succinyl-CoA. ATP + Succinate + CoA <=> ADP + Orthophosphate + Succinyl-CoA (R00405, EC 6.2.1.5). Catalysed by succinyl-CoA synthetase alpha subunit: sucD (MTX78_03870); succinyl-CoA synthetase beta subunit: sucC (MTX78_07620).
8) Succinyl-CoA <=> 2-Oxoglutarate. Reaction R01197. No gene is listed for this step.
9) 2-Oxoglutarate <=> Isocitrate. Isocitrate + NADP+ <=> 2-Oxoglutarate + CO2 + NADPH + H+ (R00267, EC 1.1.1.42). Catalysed by isocitrate dehydrogenase: icd (MTX78_03660), MTX78_13800.
10) Isocitrate <=> cis-Aconitate. Isocitrate <=> cis-Aconitate + H2O (R01900, EC 4.2.1.3). Catalysed by aconitate hydratase: MTX78_07020.
11) cis-Aconitate <=> Citrate. Citrate <=> cis-Aconitate + H2O (R01325, EC 4.2.1.3). Catalysed by aconitate hydratase: MTX78_07020.
12) Citrate <=> (3S)-Citryl-CoA. Reaction R01322. No gene is listed for this step.
13) (3S)-Citryl-CoA <=> Oxaloacetate + Acetyl-CoA. Reaction R00354. No gene is listed for this step.

Phenylacetate degradation, phenylaxetate => acetyl-CoA/succinyl-CoA (module M00878, partly present)
1) Phenylacetic acid <=> Phenylacetyl-CoA. Reaction R02539. No gene is listed for this step.
2) Phenylacetyl-CoA <=> 2-(1,2-Epoxy-1,2-dihydrophenyl)acetyl-CoA. Phenylacetyl-CoA + Oxygen + NADPH + H+ <=> 2-(1,2-Epoxy-1,2-dihydrophenyl)acetyl-CoA + H2O + NADP+ (R09838, EC 1.14.13.149). Catalysed by ring-1,2-phenylacetyl-CoA epoxidase subunit PaaA: paaA (MTX78_04775); ring-1,2-phenylacetyl-CoA epoxidase subunit PaaB: paaB (MTX78_04770); ring-1,2-phenylacetyl-CoA epoxidase subunit PaaC: paaC (MTX78_04765); ring-1,2-phenylacetyl-CoA epoxidase subunit PaaD: paaJ (MTX78_04760); ring-1,2-phenylacetyl-CoA epoxidase subunit PaaE: paaK (MTX78_04780), MTX78_15310.
3) 2-(1,2-Epoxy-1,2-dihydrophenyl)acetyl-CoA <=> 2-Oxepin-2(3H)-ylideneacetyl-CoA (R09837, EC 5.3.3.18). Catalysed by 2-(1,2-epoxy-1,2-dihydrophenyl)acetyl-CoA isomerase: paaG (MTX78_04755).
4) 2-Oxepin-2(3H)-ylideneacetyl-CoA <=> 3-Oxo-5,6-dehydrosuberyl-CoA semialdehyde. 2-Oxepin-2(3H)-ylideneacetyl-CoA + H2O <=> 3-Oxo-5,6-dehydrosuberyl-CoA semialdehyde (R09836, EC 3.3.2.12). Catalysed by oxepin-CoA hydrolase / 3-oxo-5,6-dehydrosuberyl-CoA semialdehyde dehydrogenase: paaZ (MTX78_04745).
5) 3-Oxo-5,6-dehydrosuberyl-CoA semialdehyde <=> 3-Oxo-5,6-dehydrosuberyl-CoA. 3-Oxo-5,6-dehydrosuberyl-CoA semialdehyde + NADP+ + H2O <=> 3-Oxo-5,6-dehydrosuberyl-CoA + NADPH + H+ (R09820, EC 1.2.1.91). Catalysed by oxepin-CoA hydrolase / 3-oxo-5,6-dehydrosuberyl-CoA semialdehyde dehydrogenase: paaZ.
6) 3-Oxo-5,6-dehydrosuberyl-CoA <=> 5-Carboxy-2-pentenoyl-CoA. 3-Oxo-5,6-dehydrosuberyl-CoA + CoA <=> 5-Carboxy-2-pentenoyl-CoA + Acetyl-CoA (R09839, EC 2.3.1.223). Catalysed by 2-(1,2-epoxy-1,2-dihydrophenyl)acetyl-CoA isomerase: paaG.
7) 5-Carboxy-2-pentenoyl-CoA <=> (3S)-3-Hydroxyadipyl-CoA. Reaction R06942. No gene is listed for this step.
8) (3S)-3-Hydroxyadipyl-CoA <=> 3-Oxoadipyl-CoA. (3S)-3-Hydroxyadipyl-CoA + NAD+ <=> 3-Oxoadipyl-CoA + NADH + H+ (R06941, EC 1.1.1.157). Catalysed by 3-hydroxybutyryl-CoA dehydrogenase: MTX78_00120, MTX78_04750, MTX78_10725.
9) 3-Oxoadipyl-CoA <=> Succinyl-CoA. Succinyl-CoA + Acetyl-CoA <=> CoA + 3-Oxoadipyl-CoA (R00829, EC 2.3.1.16, 2.3.1.174). Catalysed by acetyl-CoA acyltransferase: MTX78_02520; 3-oxoadipyl-CoA thiolase: pcaF (MTX78_24395).

Coenzyme M biosynthesis (module M00358, partly present)
1) Phosphoenolpyruvate <=> (2R)-O-Phospho-3-sulfolactate. (2R)-O-Phospho-3-sulfolactate <=> Sulfite + Phosphoenolpyruvate (R07476, EC 4.4.1.19). Catalysed by phosphosulfolactate synthase: MTX78_20000.
2) (2R)-O-Phospho-3-sulfolactate <=> (2R)-3-Sulfolactate. (2R)-O-Phospho-3-sulfolactate + H2O <=> (2R)-3-Sulfolactate + Orthophosphate (R05789, EC 3.1.3.71). Catalysed by 2-phosphosulfolactate phosphatase: MTX78_17375.
3) (2R)-3-Sulfolactate <=> 3-Sulfopyruvate. (2R)-3-Sulfolactate + NAD+ <=> 3-Sulfopyruvate + NADH + H+ (R07136, EC 1.1.1.337, 1.1.1.37). Catalysed by malate dehydrogenase: mdh; L-2-hydroxycarboxylate dehydrogenase (NAD+): MTX78_19255.
4) 3-Sulfopyruvate <=> Sulfoacetaldehyde. Reaction R05774. No gene is listed for this step.
5) Sulfoacetaldehyde <=> Coenzyme M. Reaction R09153. No gene is listed for this step.

Assimilatory sulfate reduction, sulfate => H2S (module M00176, partly present)
1) Sulfate <=> Adenylyl sulfate. ATP + Sulfate <=> Diphosphate + Adenylyl sulfate (R00529, EC 2.7.7.4). Catalysed by sulfate adenylyltransferase subunit 1: MTX78_09105; sulfate adenylyltransferase subunit 2: MTX78_09110.
2) Adenylyl sulfate <=> 3'-Phosphoadenylyl sulfate. Reaction R00509. No gene is listed for this step.
3) 3'-Phosphoadenylyl sulfate <=> Sulfite. Thioredoxin + 3'-Phosphoadenylyl sulfate <=> Thioredoxin disulfide + Sulfite + Adenosine 3',5'-bisphosphate (R02021, EC 1.8.4.8). Catalysed by phosphoadenosine phosphosulfate reductase: MTX78_09115.
4) Sulfite <=> Hydrogen sulfide. Hydrogen sulfide + 3 NADP+ + 3 H2O <=> Sulfite + 3 NADPH + 3 H+ (R00858, EC 1.8.1.2). Catalysed by sulfite reductase (NADPH) flavoprotein alpha-component: MTX78_09095; sulfite reductase (NADPH) hemoprotein beta-component: MTX78_09080.

Assimilatory nitrate reduction, nitrate => ammonia (module M00531, partly present)
1) Nitrate <=> Nitrite. Nitrite + H2O + 2 Oxidized ferredoxin <=> Nitrate + 2 Reduced ferredoxin (R00791, EC 1.7.7.2). Catalysed by ferredoxin-nitrate reductase: MTX78_22875.
2) Nitrite <=> Ammonia. Ammonia + 3 NAD+ + 2 H2O <=> Nitrite + 3 NADH + 3 H+ (R00787, EC 1.7.1.15). Catalysed by nitrite reductase (NADH) large subunit: nirB (MTX78_22860); nitrite reductase (NADH) small subunit: nirD (MTX78_22865).

Further reactions
* Acetyl-CoA <=> Malonyl-CoA. ATP + Acetyl-CoA + HCO3- <=> ADP + Orthophosphate + Malonyl-CoA (R00742, EC 6.4.1.2). Catalysed by acetyl-CoA carboxylase, biotin carboxylase subunit: accC (MTX78_09695), accC (MTX78_11170); acetyl-CoA carboxylase carboxyl transferase subunit alpha: MTX78_12440; acetyl-CoA carboxylase carboxyl transferase subunit beta: accD (MTX78_18210); acetyl-CoA carboxylase biotin carboxyl carrier protein: accB (MTX78_09700).
* Propanoyl-CoA <=> (S)-Methylmalonyl-CoA. ATP + Propanoyl-CoA + HCO3- <=> ADP + Orthophosphate + (S)-Methylmalonyl-CoA (R01859, EC 6.4.1.3). Catalysed by propionyl-CoA carboxylase beta subunit: MTX78_05790.
* (S)-Methylmalonyl-CoA <=> (R)-Methylmalonyl-CoA. (R)-Methylmalonyl-CoA <=> (S)-Methylmalonyl-CoA (R02765, EC 5.1.99.1). Catalysed by methylmalonyl-CoA/ethylmalonyl-CoA epimerase: mce (MTX78_15375).
* (R)-Methylmalonyl-CoA <=> Succinyl-CoA (R00833, EC 5.4.99.2). Catalysed by methylmalonyl-CoA mutase: MTX78_17595, scpA (MTX78_17600).
* (S)-3-Hydroxybutanoyl-CoA <=> Acetoacetyl-CoA. (S)-3-Hydroxybutanoyl-CoA + NAD+ <=> Acetoacetyl-CoA + NADH + H+ (R01975, EC 1.1.1.35). Catalysed by 3-hydroxyacyl-CoA dehydrogenase: MTX78_02515.
* Acetoacetyl-CoA <=> Acetyl-CoA. 2 Acetyl-CoA <=> CoA + Acetoacetyl-CoA (R00238, EC 2.3.1.16, 2.3.1.9). Catalysed by acetyl-CoA C-acetyltransferase: MTX78_09460; acetyl-CoA acyltransferase: MTX78_02520.
* 2-Hydroxymuconate semialdehyde <=> 2-Hydroxymuconate. 2-Hydroxymuconate semialdehyde + NAD+ + H2O <=> 2-Hydroxymuconate + NADH + H+ (R02762, EC 1.2.1.85). Catalysed by aminomuconate-semialdehyde/2-hydroxymuconate-6-semialdehyde dehydrogenase: MTX78_21565.
* 2-Hydroxy-5-methyl-cis,cis-muconic semialdehyde <=> 2-Hydroxy-5-methyl-cis,cis-muconate. 2-Hydroxy-5-methyl-cis,cis-muconic semialdehyde + NAD+ + H2O <=> 2-Hydroxy-5-methyl-cis,cis-muconate + NADH + H+ (R05353, EC 1.2.1.85). Catalysed by aminomuconate-semialdehyde/2-hydroxymuconate-6-semialdehyde dehydrogenase: MTX78_21565.
* (2S)-Ethylmalonyl-CoA <=> (2R)-Ethylmalonyl-CoA (R09979, EC 5.1.99.1). Catalysed by methylmalonyl-CoA/ethylmalonyl-CoA epimerase: mce.
* Oxaloacetate + Acetyl-CoA <=> Citrate. Citrate + CoA <=> Acetyl-CoA + H2O + Oxaloacetate (R00351, EC 2.3.3.1). Catalysed by citrate synthase: MTX78_10680.
* Isocitrate <=> Oxalosuccinate. Isocitrate + NADP+ <=> Oxalosuccinate + NADPH + H+ (R01899, EC 1.1.1.42). Catalysed by isocitrate dehydrogenase: icd, MTX78_13800.
* Oxalosuccinate <=> 2-Oxoglutarate. Oxalosuccinate <=> 2-Oxoglutarate + CO2 (R00268, EC 1.1.1.42). Catalysed by isocitrate dehydrogenase: icd, MTX78_13800.
* 2-Oxoglutarate <=> L-Glutamate. L-Glutamate + NADP+ + H2O <=> 2-Oxoglutarate + Ammonia + NADPH + H+ (R00248, EC 1.4.1.13, 1.4.1.3). Catalysed by glutamate dehydrogenase (NAD(P)+): MTX78_02530, MTX78_21730; glutamate synthase (NADPH) large chain: gltB (MTX78_09455); glutamate synthase (NADPH) small chain: MTX78_09450.
* 5-Oxopentanoate <=> Glutarate. 5-Oxopentanoate + NAD+ + H2O <=> Glutarate + NADH + H+ (R02401, EC 1.2.1.20). Catalysed by succinate-semialdehyde dehydrogenase / glutarate-semialdehyde dehydrogenase: MTX78_09815.
* Glutaryl-CoA <=> Crotonoyl-CoA. Glutaryl-CoA + Electron-transferring flavoprotein <=> Crotonoyl-CoA + Reduced electron-transferring flavoprotein + CO2 (R02488, EC 1.3.8.6). Catalysed by glutaryl-CoA dehydrogenase: MTX78_18680.
* L-2-Aminoadipate 6-semialdehyde <=> L-2-Aminoadipate (R13037). Catalysed by L-aminoadipate-semialdehyde dehydrogenase: MTX78_19130.
* Glycine <=> L-Serine. 5,10-Methylenetetrahydrofolate + Glycine + H2O <=> Tetrahydrofolate + L-Serine (R00945, EC 2.1.2.1). Catalysed by glycine hydroxymethyltransferase: MTX78_22815.
* 2-Phospho-D-glycerate <=> Phosphoenolpyruvate. 2-Phospho-D-glycerate <=> Phosphoenolpyruvate + H2O (R00658, EC 4.2.1.11). Catalysed by enolase 1/2/3: eno (MTX78_19335).
* Coenzyme M 7-mercaptoheptanoylthreonine-phosphate heterodisulfide <=> Coenzyme B + Coenzyme M. Coenzyme M 7-mercaptoheptanoylthreonine-phosphate heterodisulfide + Dihydromethanophenazine <=> Coenzyme B + Coenzyme M + Methanophenazine (R04540, EC 1.8.98.1). Catalysed by heterodisulfide reductase subunit D: MTX78_22095.
* Acetate <=> Acetyl-CoA. ATP + Acetate + CoA <=> AMP + Diphosphate + Acetyl-CoA (R00235, EC 6.2.1.1). Catalysed by acetyl-CoA synthetase: acs (MTX78_10190).
* 10-Formyltetrahydrofolate <=> 5,10-Methenyltetrahydrofolate. 5,10-Methenyltetrahydrofolate + H2O <=> 10-Formyltetrahydrofolate + H+ (R01655, EC 3.5.4.9). Catalysed by methylenetetrahydrofolate dehydrogenase (NADP+) / methenyltetrahydrofolate cyclohydrolase: MTX78_10655.
* 5,10-Methenyltetrahydrofolate <=> 5,10-Methylenetetrahydrofolate. 5,10-Methylenetetrahydrofolate + NADP+ <=> 5,10-Methenyltetrahydrofolate + NADPH (R01220, EC 1.5.1.5). Catalysed by methylenetetrahydrofolate dehydrogenase (NADP+) / methenyltetrahydrofolate cyclohydrolase: MTX78_10655.
* 5,10-Methylenetetrahydrofolate <=> 5-Methyltetrahydrofolate. 5-Methyltetrahydrofolate + NAD+ <=> 5,10-Methylenetetrahydrofolate + NADH + H+ (R07168, EC 1.5.1.54). Catalysed by methylenetetrahydrofolate reductase (NADH): metF (MTX78_00225).
* Nicotinate <=> 6-Hydroxynicotinate. Nicotinate + H2O + 2 Ferricytochrome <=> 6-Hydroxynicotinate + 2 Ferrocytochrome + 2 H+ (R09473, EC 1.17.2.1). Catalysed by nicotinate dehydrogenase subunit A: MTX78_12825; nicotinate dehydrogenase subunit B: MTX78_12830.
* L-Aspartate <=> 4-Phospho-L-aspartate. ATP + L-Aspartate <=> ADP + 4-Phospho-L-aspartate (R00480, EC 2.7.2.4). Catalysed by aspartate kinase: MTX78_06275, MTX78_07855, MTX78_10030; bifunctional aspartokinase / homoserine dehydrogenase 1: thrA (MTX78_22175).
* 4-Phospho-L-aspartate <=> L-Aspartate 4-semialdehyde. L-Aspartate 4-semialdehyde + Orthophosphate + NADP+ <=> 4-Phospho-L-aspartate + NADPH + H+ (R02291, EC 1.2.1.11). Catalysed by aspartate-semialdehyde dehydrogenase: MTX78_20125.
* L-Ribulose 5-phosphate <=> D-Xylulose 5-phosphate (R05850, EC 5.1.3.4). Catalysed by L-ribulose-5-phosphate 4-epimerase: MTX78_07375.
* D-Fructose 6-phosphate <=> D-Fructose 1,6-bisphosphate. ATP + D-Fructose 6-phosphate <=> ADP + D-Fructose 1,6-bisphosphate (R00756, EC 2.7.1.11). Catalysed by 6-phosphofructokinase 1: pfkA (MTX78_13605); 6-phosphofructokinase 2: MTX78_03515.
* Oxaloacetate <=> Phosphoenolpyruvate. ATP + Oxaloacetate <=> ADP + Phosphoenolpyruvate + CO2 (R00341, EC 4.1.1.49). Catalysed by phosphoenolpyruvate carboxykinase (ATP): pckA (MTX78_03760), pckA (MTX78_12395).
* (S)-Malate <=> Pyruvate + CO2. (S)-Malate + NADP+ <=> Pyruvate + CO2 + NADPH + H+ (R00216, EC 1.1.1.40). Catalysed by malate dehydrogenase (oxaloacetate-decarboxylating)(NADP+): MTX78_20660.
* 3-(Methylthio)propanoate <=> 3-(Methylthio)propanoyl-CoA. ATP + 3-(Methylthio)propanoate + CoA <=> AMP + Diphosphate + 3-(Methylthio)propanoyl-CoA (R10820, EC 6.2.1.44). Catalysed by 3-(methylthio)propionyl---CoA ligase: MTX78_16575.
* (S)-Malate <=> Oxaloacetate. (S)-Malate + Quinone <=> Oxaloacetate + Hydroquinone (R00361, EC 1.1.5.4). Catalysed by malate dehydrogenase (quinone): MTX78_08020.
* Acetaldehyde <=> Acetate. Acetaldehyde + NAD+ + H2O <=> Acetate + NADH + H+ (R00710, EC 1.2.1.3). Catalysed by aldehyde dehydrogenase (NAD+): MTX78_21175.
* Acetaldehyde <=> Acetate. Acetaldehyde + NADP+ + H2O <=> Acetate + NADPH + H+ (R00711, EC 1.2.1.-). Catalysed by aldehyde dehydrogenase: MTX78_04120.
* Fumarate + Acetoacetate <=> 4-Fumarylacetoacetate. Acetoacetate + Fumarate <=> 4-Fumarylacetoacetate + H2O (R01364, EC 3.7.1.2). Catalysed by fumarylacetoacetase: fahA (MTX78_10210).
* Pyruvate <=> Phosphoenolpyruvate. ATP + Pyruvate <=> ADP + Phosphoenolpyruvate (R00200, EC 2.7.1.40). Catalysed by pyruvate kinase: pyk (MTX78_04545).
* Pyruvate <=> Acetyl-CoA. Pyruvate + CoA + NAD+ <=> Acetyl-CoA + CO2 + NADH + H+ (R00209, EC 1.2.1.104). Catalysed by pyruvate dehydrogenase E1 component subunit alpha: pdhA (MTX78_00015); pyruvate dehydrogenase E1 component subunit beta: MTX78_09295; dihydrolipoyl dehydrogenase: lpdA (MTX78_01325), lpdA (MTX78_06480); pyruvate dehydrogenase E2 component (dihydrolipoyllysine-residue acetyltransferase): MTX78_15910.
* Succinate semialdehyde <=> Succinate. Succinate semialdehyde + NAD+ + H2O <=> Succinate + NADH + H+ (R00713, EC 1.2.1.16). Catalysed by succinate-semialdehyde dehydrogenase / glutarate-semialdehyde dehydrogenase: MTX78_09815.
* Succinate semialdehyde <=> Succinate. Succinate semialdehyde + NADP+ + H2O <=> Succinate + NADPH + H+ (R00714, EC 1.2.1.16, 1.2.1.79). Catalysed by succinate-semialdehyde dehydrogenase / glutarate-semialdehyde dehydrogenase: MTX78_09815.
* (S)-3-Hydroxybutanoyl-CoA <=> Acetoacetyl-CoA. (S)-3-Hydroxybutanoyl-CoA + NADP+ <=> Acetoacetyl-CoA + NADPH + H+ (R01976, EC 1.1.1.157). Catalysed by 3-hydroxybutyryl-CoA dehydrogenase: MTX78_00120, MTX78_04750, MTX78_10725.
